AGORA2 Acinetobacter baumannii ANC 4097: Alanine and aspartate metabolism
Organism: Acinetobacter baumannii ANC 4097
10 reactions and 19 genes.

1. Alanine Racemase (ALAR), EC 5.1.1.1
   L-alanine ⇌ D-alanine  (cytosol)
   Genes: 1217638.3.128.peg or 1217638.3.2394.peg
   Rhea 20252; KEGG R00401; MetaNetX MNXR95693

2. D-alanine--D-alanine ligase (EC 6.3.2.4) (ALAALA)
   2 D-alanine + ATP → ADP + D-Alanyl-D-alanine + proton + hydrogenphosphate  (cytosol)
   MetaNetX MNXR614

3. D-Amino acid dehydrogenase (DAAD), EC 1.4.99.1
   D-alanine + Flavin adenine dinucleotide oxidized + Water → Flavin adenine dinucleotide reduced + Ammonium + Pyruvate  (cytosol)
   Genes: F912_RS06350 or F912_RS16645
   MetaNetX MNXR82105

4. ala-L[c]:3-oxopropanoate aminotransferase (L_ALAOPAT), EC 2.6.1.18
   2-methyl-3-oxopropanoate + L-alanine ⇌ (S)-3-aminoisobutyric acid + Pyruvate  (cytosol)
   Genes: F912_RS17910
   MetaNetX MNXR6030

5. Argininosuccinate Lyase (ARGSL), EC 4.3.2.1
   N(omega)-(L-Arginino)succinate ⇌ L-arginine + Fumarate  (cytosol)
   Genes: 1217638.3.2798_25.peg or 1217638.3.293_26.peg
   Rhea 24023; KEGG R01086; MetaNetX MNXR95948

6. Argininosuccinate Synthase (ARGSS), EC 6.3.4.5
   L-aspartate + ATP + L-citrulline → AMP + N(omega)-(L-Arginino)succinate + proton + Diphosphate  (cytosol)
   Genes: 1217638.3.1055_23.peg
   Rhea 10935; KEGG R01954; MetaNetX MNXR95949

7. Asparagine Synthase (Glutamine-Hydrolysing) (ASNS1), EC 6.3.5.4
   L-aspartate + ATP + L-glutamine + Water → AMP + L-asparagine + L-glutamate + proton + Diphosphate  (cytosol)
   Rhea 12231; KEGG R00578; MetaNetX MNXR96059

8. L-Asparagine Amidohydrolase / Cyanoamino Acid Metabolism / Nitrogen Metabolism Ec:3.5.1.1 Ec:3.5.1.38 (r0127)
   L-asparagine + Water → L-aspartate + Ammonium  (cytosol)
   Genes: 1217638.3.1625_15.peg or 1217638.3.445_16.peg
   MetaNetX MNXR81754

9. L-aspartase (ASPT), EC 4.3.1.1
   L-aspartate → Fumarate + Ammonium  (cytosol)
   Genes: F912_RS15020
   Rhea 16604; KEGG R00490; MetaNetX MNXR96099

10. Aspartate Transaminase (ASPTA), EC 2.6.1.1
   2-Oxoglutarate + L-aspartate ⇌ L-glutamate + Oxaloacetate  (cytosol)
   Genes: 1217638.3.1576.peg or 1217638.3.1591.peg or 1217638.3.2225.peg or 1217638.3.228.peg or 1217638.3.2584.peg or 1217638.3.2879.peg or 1217638.3.3749.peg or 1217638.3.3869.peg
   Rhea 21827; KEGG R00355; MetaNetX MNXR96079